# Cardiolipin Biosynthesis CL(16:0/16:0/20:0/a-25:0) (SMP0223396)

Organism: Homo sapiens
Category: Metabolite Pathway / Metabolic

## Reactions among these elements
1. Dihydroxyacetone phosphate + NADH => Glycerol 3-phosphate + NAD; catalyst: Glycerol-3-phosphate dehydrogenase [NAD(+)], cytoplasmic (GPD1)

## Proteins
Glycerol-3-phosphate dehydrogenase [NAD(+)], cytoplasmic (GPD1, P21695); 1-Acyl-sn-glycerol-3-phosphate acyltransferase epsilon (AGPAT5, Q9NUQ2); Phosphatidate cytidylyltransferase 2 (CDS2, O95674); CDP-diacylglycerol--glycerol-3-phosphate 3-phosphatidyltransferase, mitochondrial (PGS1, Q32NB8); Phosphatidylglycerophosphatase and protein-tyrosine phosphatase 1 (PTPMT1, Q8WUK0); Cardiolipin synthase (CRLS1, Q9UJA2); Glycerol-3-phosphate acyltransferase

## Genes in the diagram
GPAM

## Metabolites
CDP-DG(14:0/14:0); CDP-DG(16:0/14:0); Coenzyme A; Cytidine monophosphate; Cytidine triphosphate; Dihydroxyacetone phosphate; Glycerol 3-phosphate; Hydrogen Ion; LysoPA(16:0/0:0); NAD; NADH; Oleoyl-CoA; PA(16:0/14:0); PG(16:0/16:0); PGP(16:0/14:0); Phosphate; Pyrophosphate; Tetradecanoyl-CoA ; Water

## Description
Cardiolipin (CL) is an important component of the inner mitochondrial membrane where it constitutes about 20% of the total lipid composition. It is essential for the optimal function of numerous enzymes that are involved in mitochondrial energy metabolism (Wikipedia). Cardiolipin biosynthesis occurs mainly in the mitochondria, but there also exists an alternative synthesis route for CDP-diacylglycerol that takes place in the endoplasmic reticulum. This second route may supplement this pathway. All membrane-localized enzymes are coloured dark green in the image. First, dihydroxyacetone phosphate (or glycerone phosphate) from glycolysis is used by the cytosolic enzyme glycerol-3-phosphate dehydrogenase [NAD(+)] to synthesize sn-glycerol 3-phosphate. Second, the mitochondrial outer membrane enzyme glycerol-3-phosphate acyltransferase esterifies an acyl-group to the sn-1 position of sn-glycerol 3-phosphate to form 1-acyl-sn-glycerol 3-phosphate (lysophosphatidic acid or LPA). Third, the enzyme 1-acyl-sn-glycerol-3-phosphate acyltransferase converts LPA into phosphatidic acid (PA or 1,2-diacyl-sn-glycerol 3-phosphate) by esterifying an acyl-group to the sn-2 position of the glycerol backbone. PA is then transferred to the inner mitochondrial membrane to continue cardiolipin synthesis. Fourth, magnesium-dependent phosphatidate cytidylyltransferase catalyzes the conversion of PA into CDP-diacylglycerol. Fifth, CDP-diacylglycerol--glycerol-3-phosphate 3-phosphatidyltransferase synthesizes phosphatidylglycerophosphate (PGP). Sixth, phosphatidylglycerophosphatase and protein-tyrosine phosphatase dephosphorylates PGP to form phosphatidylglycerol (PG). Last, cardiolipin synthase catalyzes the synthesis of cardiolipin by transferring a phosphatidyl group from a second CDP-diacylglycerol to PG. It requires a divalent metal cation cofactor.

## References
PMID 16678169, PMID 21173190, PMID 22409430, PMID 18238778, PMID 16460752, PMID 24549054, PMID 7772607, PMID 14702039, PMID 17974005